Phenylalanine metabolism in Faucicola osloensis
Subsystem of 34062.31 (emmamglass/PATHGENN), a genome-scale metabolic model of Faucicola osloensis. It holds 14 reactions and 23 genes.
The model file names no subsystems; reactions are grouped by the subsystem or pathway that their identifiers have in BiGG, VMH, KEGG or MetaCyc, so a group may be only a fragment of its pathway.
The model names genes by KEGG entries, such as pspg:AK823_06965. These are probably homologs, not this organism's own genes.

1. 2,3-Dehydroadipyl-Coa Hydratase (rxn37816_c), EC 4.2.1.17
   (3S)-3-Hydroxyadipyl-CoA <=> 5-Carboxy-2-pentenoyl-CoA + H2O  (cytosol)
   Genes: pspg:AK823_06965 or mos:AXE82_04820 or mos:AXE82_04480 or mcht:MCHIJ_42380 or dex:HWD60_13890

2. 3-oxo-5,6-dehydrosuberyl-CoA thiolase (rxn38535_c), EC 2.3.1.16
   (5Z)-7-carboxy-3-oxohept-5-enoyl-CoA + CoA <=> Acetyl-CoA + 5-Carboxy-2-pentenoyl-CoA  (cytosol)
   Genes: mos:AXE82_06440

3. Succinyl-CoA:acetyl-CoA C-acyltransferase (rxn00598_c), EC 2.3.1.-, 2.3.1.16, 2.3.1.174
   Acetyl-CoA + Succinyl-CoA <=> 3-Oxoadipyl-CoA + CoA  (cytosol)
   Genes: mos:AXE82_04475

4. 3-Hydroxyadipyl-Coa Dehydrogenase (rxn37809_c), EC 1.1.1.157, 1.1.1.35
   NAD + (3S)-3-Hydroxyadipyl-CoA <=> 3-Oxoadipyl-CoA + NADH + H+  (cytosol)
   Genes: mos:AXE82_04700 or mos:AXE82_09430 or mos:AXE82_04480

5. Phenylalanine Transaminase (rxn38254_c), EC 2.6.1.1, 2.6.1.5, 2.6.1.57
   Phenylpyruvate + L-Glutamate <=> L-Phenylalanine + 2-Oxoglutarate  (cytosol)
   Genes: mos:AXE82_01510 or mos:AXE82_01275 or mos:AXE82_03650 or pmut:DPM13_18890

6. Phenylpropanoate:NAD+ delta2-oxidoreductase (rxn01610_c), EC 1.3.1.31
   (E)-Cinnamate + NADH + H+ <=> Phenylpropanoate + NAD  (cytosol)
   Genes: amo:Anamo_0184

7. 3-phenylpropanoate,NADH:oxygen oxidoreductase (2,3-hydroxylating) (rxn04597_c), EC 1.14.12.19
   NADH + O2 + H+ + Phenylpropanoate => cis-3-(3-carboxyethyl)-3,5-cyclohexadiene-1,2-diol + NAD  (cytosol)
   Genes: rub:GBA63_09830

8. 2-phenylacetamide amidohydrolase (rxn32389_c), EC 3.5.1.4
   2-Phenylacetamide + H2O + H+ <=> NH3 + PACT  (cytosol)
   Genes: vei:Veis_0353 or lagg:B0E33_10030

9. Phenylacetate-Coa Ligase (rxn30045_c), EC 6.2.1.30
   ATP + CoA + PACT => PPi + AMP + 2 H+ + Phenylacetyl-CoA  (cytosol)
   Genes: dov:DSCO28_35770 or dwd:DSCW_47150

10. Phenylacetyl-Coa:Oxygen Oxidoreductase (1,2-Epoxidizing) (rxn16679_c), EC 1.14.13.149
   Phenylacetyl-CoA + NADPH + O2 + H+ => 2-(1,2-Epoxy-1,2-dihydrophenyl)acetyl-CoA + H2O + NADP  (cytosol)
   Genes: psi:S70_09355 or cuh:BJN34_18835

11. R09840 (rxn16681_c), EC 3.1.2.-
   H2O + Phenylacetyl-CoA => 2-phenylacetate + CoA + H+  (cytosol)
   Genes: fri:FraEuI1c_2637

12. 2-(1,2-Epoxy-1,2-Dihydrophenyl)Acetyl-Coa Isomerase (rxn16678_c), EC 5.3.3.18
   2-Oxepin-2(3H)-ylideneacetyl-CoA => 2-(1,2-Epoxy-1,2-dihydrophenyl)acetyl-CoA  (cytosol)
   Genes: mos:AXE82_06440

13. Caffeoyl-CoA O-methyltransferase (rxn33688_c), EC 2.1.1.104
   Caffeoyl-CoA + S-Adenosyl-L-methionine <=> Feruloyl-CoA + S-Adenosyl-homocysteine + H+  (cytosol)
   Genes: cfi:Celf_0311

14. trans-Cinnamate,NADH:oxygen oxidoreductase (2,3-hydroxylating) (rxn04598_c), EC 1.14.12.19
   NADH + O2 + H+ + (E)-Cinnamate => cis-3-(3-Carboxyethenyl)-3,5-cyclohexadiene-1,2-diol + NAD  (cytosol)
   Genes: rub:GBA63_09830

Genes: pspg:AK823_06965, mos:AXE82_04820, mos:AXE82_04480, mcht:MCHIJ_42380, dex:HWD60_13890, psi:S70_09355, cuh:BJN34_18835, mos:AXE82_01510, mos:AXE82_01275, mos:AXE82_03650, pmut:DPM13_18890, mos:AXE82_04700, mos:AXE82_09430, mos:AXE82_04475, dov:DSCO28_35770, dwd:DSCW_47150, amo:Anamo_0184, vei:Veis_0353, lagg:B0E33_10030, mos:AXE82_06440, cfi:Celf_0311, fri:FraEuI1c_2637, rub:GBA63_09830